# Biosynthesis of secondary metabolites - Bacillus weihaiensis (part 2 of 3)
KEGG pathway bwh01110
Organism: Bacillus weihaiensis (Prokaryotes > Bacteria > Bacilli > Bacillus)
Derived from the reference map by orthology, which does not show that the pathway is active here.

[Lysine biosynthesis, DAP aminotransferase pathway, aspartate => lysine (module M00527, partly present)]
(3) L-Aspartate 4-semialdehyde <=> (2S,4S)-4-Hydroxy-2,3,4,5-tetrahydrodipicolinate. L-Aspartate 4-semialdehyde + Pyruvate <=> (2S,4S)-4-Hydroxy-2,3,4,5-tetrahydrodipicolinate + H2O (R10147, EC 4.3.3.7). Catalysed by 4-hydroxy-tetrahydrodipicolinate synthase: A9C19_10820.
(4) (2S,4S)-4-Hydroxy-2,3,4,5-tetrahydrodipicolinate <=> 2,3,4,5-Tetrahydrodipicolinate. 2,3,4,5-Tetrahydrodipicolinate + NAD+ + H2O <=> (2S,4S)-4-Hydroxy-2,3,4,5-tetrahydrodipicolinate + NADH + H+ (R04198, EC 1.17.1.8). Catalysed by 4-hydroxy-tetrahydrodipicolinate reductase: A9C19_07605. Alternatively: 2,3,4,5-Tetrahydrodipicolinate + NADP+ + H2O <=> (2S,4S)-4-Hydroxy-2,3,4,5-tetrahydrodipicolinate + NADPH + H+ (R04199, EC 1.17.1.8). Catalysed by 4-hydroxy-tetrahydrodipicolinate reductase: A9C19_07605.
(5) 2,3,4,5-Tetrahydrodipicolinate <=> LL-2,6-Diaminoheptanedioate. Reaction R07613. No gene is listed for this step.
(6) LL-2,6-Diaminoheptanedioate <=> meso-2,6-Diaminoheptanedioate (R02735, EC 5.1.1.7). Catalysed by diaminopimelate epimerase: A9C19_03090.
(7) meso-2,6-Diaminoheptanedioate <=> L-Lysine. meso-2,6-Diaminoheptanedioate <=> L-Lysine + CO2 (R00451, EC 4.1.1.20). Catalysed by diaminopimelate decarboxylase: A9C19_07170.

[Tryptophan biosynthesis, chorismate => tryptophan (module M00023, partly present)]
(1) Chorismate <=> Anthranilate. Chorismate + Ammonia <=> Anthranilate + Pyruvate + H2O (R00985, EC 4.1.3.27). Catalysed by anthranilate synthase component I: A9C19_07500. Alternatively: Chorismate + L-Glutamine <=> Anthranilate + Pyruvate + L-Glutamate (R00986, EC 4.1.3.27). Catalysed by anthranilate synthase component I: A9C19_07500.
(2) Anthranilate <=> N-(5-Phospho-D-ribosyl)anthranilate. N-(5-Phospho-D-ribosyl)anthranilate + Diphosphate <=> Anthranilate + 5-Phospho-alpha-D-ribose 1-diphosphate (R01073, EC 2.4.2.18). Catalysed by anthranilate phosphoribosyltransferase: A9C19_07505.
(3) N-(5-Phospho-D-ribosyl)anthranilate <=> 1-(2-Carboxyphenylamino)-1-deoxy-D-ribulose 5-phosphate (R03509, EC 5.3.1.24). Catalysed by phosphoribosylanthranilate isomerase: A9C19_07515.
(4) 1-(2-Carboxyphenylamino)-1-deoxy-D-ribulose 5-phosphate <=> Indoleglycerol phosphate. 1-(2-Carboxyphenylamino)-1-deoxy-D-ribulose 5-phosphate <=> Indoleglycerol phosphate + CO2 + H2O (R03508, EC 4.1.1.48). Catalysed by indole-3-glycerol phosphate synthase: A9C19_07510.
(5) Indoleglycerol phosphate <=> L-Tryptophan. L-Serine + Indoleglycerol phosphate <=> L-Tryptophan + D-Glyceraldehyde 3-phosphate + H2O (R02722, EC 4.2.1.20). Catalysed by tryptophan synthase alpha chain: A9C19_07525; tryptophan synthase beta chain: A9C19_03555, A9C19_07520.

[Ornithine-ammonia cycle (module M00978, partly present)]
(1) Ammonia <=> L-Glutamine. ATP + L-Glutamate + Ammonia <=> ADP + Orthophosphate + L-Glutamine (R00253, EC 6.3.1.2). Catalysed by glutamine synthetase: A9C19_10315, A9C19_10540.
(2) L-Glutamine <=> Carbamoyl phosphate. 2 ATP + L-Glutamine + HCO3- + H2O <=> 2 ADP + Orthophosphate + L-Glutamate + Carbamoyl phosphate (R00575, EC 6.3.5.5). Catalysed by carbamoyl-phosphate synthase large subunit: A9C19_11485, A9C19_14985; carbamoyl-phosphate synthase small subunit: A9C19_11490, A9C19_14990.
(3) Carbamoyl phosphate <=> L-Citrulline. Carbamoyl phosphate + L-Ornithine <=> Orthophosphate + L-Citrulline (R01398, EC 2.1.3.3). Catalysed by ornithine carbamoyltransferase: A9C19_14980.
(4) L-Citrulline <=> N-(L-Arginino)succinate. ATP + L-Citrulline + L-Aspartate <=> AMP + Diphosphate + N-(L-Arginino)succinate (R01954, EC 6.3.4.5). Catalysed by argininosuccinate synthase: A9C19_04660.
(5) N-(L-Arginino)succinate <=> L-Arginine. N-(L-Arginino)succinate <=> Fumarate + L-Arginine (R01086, EC 4.3.2.1). Catalysed by argininosuccinate lyase: A9C19_04665.
(6) L-Arginine <=> CO2 + Ammonia. Reaction R13308. No gene is listed for this step.

[Staphyloxanthin biosynthesis, bacteria, farnesyl-PP => staphyloxanthin (module M01038, partly present)]
(1) trans,trans-Farnesyl diphosphate <=> Presqualene diphosphate. 2 trans,trans-Farnesyl diphosphate <=> Diphosphate + Presqualene diphosphate (R00702, EC 2.5.1.96). Catalysed by 4,4'-diapophytoene synthase: A9C19_15130.
(2) Presqualene diphosphate <=> 4,4'-Diapophytoene. Presqualene diphosphate <=> 4,4'-Diapophytoene + Diphosphate (R09793, EC 2.5.1.96). Catalysed by 4,4'-diapophytoene synthase: A9C19_15130.
(3) 4,4'-Diapophytoene <=> 4,4'-Diaponeurosporene. 4,4'-Diapophytoene + 3 FAD <=> 4,4'-Diaponeurosporene + 3 FADH2 (R07653, EC 1.3.8.2). Catalysed by 4,4'-diapophytoene desaturase: A9C19_15140.
(4) 4,4'-Diaponeurosporene => 4,4'-Diaponeurosporen-4-al. 4,4'-Diaponeurosporene + 2 Reduced acceptor + 2 Oxygen <=> 4,4'-Diaponeurosporen-4-al + 2 Acceptor + 3 H2O (R09727, EC 1.14.99.44). Catalysed by diapolycopene oxygenase: A9C19_15125, A9C19_17020.
(5) 4,4'-Diaponeurosporen-4-al => 4,4'-Diaponeurosporenic acid. 4,4'-Diaponeurosporen-4-al + Reduced acceptor + Oxygen <=> 4,4'-Diaponeurosporenic acid + Acceptor + H2O (R09728, EC 1.2.99.-). Catalysed by diapolycopene oxygenase: A9C19_15125, A9C19_17020.
(6) 4,4'-Diaponeurosporenic acid <=> Glucosyl-4,4'-diaponeurosporenoate (R07655, EC 2.4.1.-). Catalysed by 4,4'-diaponeurosporenoate glycosyltransferase: A9C19_17015.
(7) Glucosyl-4,4'-diaponeurosporenoate <=> Staphyloxanthin (R07656, EC 2.3.1.-). Catalysed by glycosyl-4,4'-diaponeurosporenoate acyltransferase: A9C19_17010.

[Phenylalanine biosynthesis, chorismate => phenylpyruvate => phenylalanine (module M00024, partly present)]
(1) Chorismate <=> Prephenate (R01715, EC 5.4.99.5). Catalysed by chorismate mutase: A9C19_07495; chorismate mutase: A9C19_05515; 3-deoxy-7-phosphoheptulonate synthase / chorismate mutase: A9C19_04505.
(2) Prephenate <=> Phenylpyruvate. Prephenate <=> Phenylpyruvate + H2O + CO2 (R01373, EC 4.2.1.51). Catalysed by prephenate dehydratase: A9C19_05520.
(3) Phenylpyruvate <=> L-Phenylalanine. L-Phenylalanine + 2-Oxoglutarate <=> Phenylpyruvate + L-Glutamate (R00694, EC 2.6.1.9). Catalysed by histidinol-phosphate aminotransferase: A9C19_07535.

[Trehalose biosynthesis, D-glucose-1P => trehalose (module M00565, partly present)]
(1) D-Glucose 1-phosphate <=> ADP-glucose. ATP + D-Glucose 1-phosphate <=> Diphosphate + ADP-glucose (R00948, EC 2.7.7.27). Catalysed by glucose-1-phosphate adenylyltransferase: glgC (A9C19_03950), A9C19_03955.
(2) ADP-glucose <=> Amylose. ADP-glucose + Amylose <=> ADP + Amylose (R02421, EC 2.4.1.21). Catalysed by starch synthase: A9C19_03960.
(3) Amylose <=> Starch (R02110, EC 2.4.1.18). Catalysed by 1,4-alpha-glucan branching enzyme: A9C19_03945.
(4) Starch <=> Maltodextrin. Reaction R11261. No gene is listed for this step.
(5) Maltodextrin <=> 1-alpha-D-[(1->4)-alpha-D-Glucosyl](n-1)-alpha-D-glucopyranoside. Reaction R01824. No gene is listed for this step.
(6) 1-alpha-D-[(1->4)-alpha-D-Glucosyl](n-1)-alpha-D-glucopyranoside <=> alpha,alpha-Trehalose. Reaction R11256. No gene is listed for this step.

[Staphyloferrin A biosynthesis, L-ornithine => staphyloferrin A (module M00876, partly present)]
(1) L-Ornithine <=> D-Ornithine. Reaction R00672. No gene is listed for this step.
(2) D-Ornithine + Citrate <=> N5-Citryl-D-ornithine. D-Ornithine + Citrate + ATP <=> N5-Citryl-D-ornithine + AMP + Diphosphate (R12353, EC 6.3.2.58). Catalysed by D-ornithine---citrate ligase: A9C19_09110.
(3) N5-Citryl-D-ornithine + Citrate <=> Staphyloferrin A. N5-Citryl-D-ornithine + Citrate + ATP <=> Staphyloferrin A + AMP + Diphosphate (R12354, EC 6.3.2.57). Catalysed by staphyloferrin A synthase: A9C19_09105.

[Further reactions]
  3-Oxo-OPC8-CoA <=> OPC6-CoA. OPC6-CoA + Acetyl-CoA <=> CoA + 3-Oxo-OPC8-CoA (R07891, EC 2.3.1.16). Catalysed by acetyl-CoA acyltransferase: A9C19_02790.
  3-Oxo-OPC6-CoA <=> OPC4-CoA. OPC4-CoA + Acetyl-CoA <=> CoA + 3-Oxo-OPC6-CoA (R07895, EC 2.3.1.16). Catalysed by acetyl-CoA acyltransferase: A9C19_02790.
  3-Oxo-OPC4-CoA <=> (+)-7-Isojasmonic acid CoA. (+)-7-Isojasmonic acid CoA + Acetyl-CoA <=> CoA + 3-Oxo-OPC4-CoA (R07899, EC 2.3.1.16). Catalysed by acetyl-CoA acyltransferase: A9C19_02790.
  15-cis-Phytoene <=> all-trans-Phytofluene. 15-cis-Phytoene + Acceptor <=> all-trans-Phytofluene + Reduced acceptor (R09692, EC 1.3.99.28, 1.3.99.29, 1.3.99.31). Catalysed by phytoene desaturase: A9C19_15135.
  all-trans-Phytofluene <=> all-trans-zeta-Carotene. all-trans-Phytofluene + Acceptor <=> all-trans-zeta-Carotene + Reduced acceptor (R04787, EC 1.3.99.28, 1.3.99.29, 1.3.99.31). Catalysed by phytoene desaturase: A9C19_15135.
  all-trans-zeta-Carotene <=> all-trans-Neurosporene. all-trans-zeta-Carotene + Reduced acceptor + Oxygen <=> all-trans-Neurosporene + 2 H2O + Acceptor (R04798, EC 1.3.99.26, 1.3.99.28, 1.3.99.31). Catalysed by phytoene desaturase: A9C19_15135.
  all-trans-Neurosporene <=> Lycopene. all-trans-Neurosporene + Reduced acceptor + Oxygen <=> Lycopene + Acceptor + 2 H2O (R04800, EC 1.3.99.26, 1.3.99.31). Catalysed by phytoene desaturase: A9C19_15135.
  Acetyl-CoA <=> Acetoacetyl-CoA. 2 Acetyl-CoA <=> CoA + Acetoacetyl-CoA (R00238, EC 2.3.1.16, 2.3.1.9). Catalysed by acetyl-CoA C-acetyltransferase: A9C19_00455, A9C19_15235; acetyl-CoA acyltransferase: A9C19_02790.
  Hydrogen peroxide <=> Oxygen. 2 Hydrogen peroxide <=> Oxygen + 2 H2O (R00009, EC 1.11.1.6). Catalysed by catalase: A9C19_15965, A9C19_20425.
  Glycine <=> L-Serine. 5,10-Methylenetetrahydrofolate + Glycine + H2O <=> Tetrahydrofolate + L-Serine (R00945, EC 2.1.2.1). Catalysed by glycine hydroxymethyltransferase: A9C19_00695.
  Hydroxypyruvate <=> D-Glycerate. D-Glycerate + NAD+ <=> Hydroxypyruvate + NADH + H+ (R01388, EC 1.1.1.26). Catalysed by glyoxylate reductase: A9C19_02990.
  Glycine <=> Ammonia. Glycine + Tetrahydrofolate + NAD+ <=> 5,10-Methylenetetrahydrofolate + Ammonia + CO2 + NADH + H+ (R01221, EC 1.4.1.27). Catalysed by glycine cleavage system P protein (glycine dehydrogenase) subunit 1: A9C19_06465; glycine cleavage system P protein (glycine dehydrogenase) subunit 2: A9C19_06470; dihydrolipoyl dehydrogenase: A9C19_06760, A9C19_11990; glycine cleavage system T protein (aminomethyltransferase): A9C19_06460; glycine cleavage system H protein: A9C19_02805.
  2-Methoxy-6-all-trans-polyprenyl-1,4-benzoquinol <=> 5-Methoxy-2-methyl-3-(all-trans-polyprenyl)benzene-1,4-diol. S-Adenosyl-L-methionine + 2-Methoxy-6-all-trans-polyprenyl-1,4-benzoquinol <=> S-Adenosyl-L-homocysteine + 5-Methoxy-2-methyl-3-(all-trans-polyprenyl)benzene-1,4-diol (R09737, EC 2.1.1.201). Catalysed by demethylmenaquinone methyltransferase / 2-methoxy-6-polyprenyl-1,4-benzoquinol methylase: A9C19_07465.
  D-Fructose 6-phosphate <=> D-Mannose 6-phosphate. D-Mannose 6-phosphate <=> D-Fructose 6-phosphate (R00772, EC 5.3.1.8). Catalysed by mannose-6-phosphate isomerase: A9C19_01985, A9C19_02340.
  D-Mannose 1-phosphate <=> GDP-mannose. GTP + D-Mannose 1-phosphate <=> Diphosphate + GDP-mannose (R00885, EC 2.7.7.13). Catalysed by mannose-1-phosphate guanylyltransferase: A9C19_01630, A9C19_18785.
  Anthraniloyl-CoA <=> 2-Methylquinolin-4-ol. Anthraniloyl-CoA + 2 Malonyl-CoA <=> 2-Methylquinolin-4-ol + 3 CO2 + 3 CoA (R12049, EC 2.3.1.-). Catalysed by acyl carrier protein: A9C19_11265.
  Indoleglycerol phosphate <=> Indole. Indoleglycerol phosphate <=> Indole + D-Glyceraldehyde 3-phosphate (R02340, EC 4.2.1.20). Catalysed by tryptophan synthase alpha chain: A9C19_07525; tryptophan synthase beta chain: A9C19_03555, A9C19_07520.
  L-Methionine <=> S-Adenosyl-L-methionine. Orthophosphate + Diphosphate + S-Adenosyl-L-methionine <=> ATP + L-Methionine + H2O (R00177, EC 2.5.1.6). Catalysed by S-adenosylmethionine synthetase: A9C19_04140.
  2-[(L-Alanin-3-ylcarbamoyl)methyl]-2-hydroxybutanedioate <=> 2-[(2-Aminoethylcarbamoyl)methyl]-2-hydroxybutanedioate. 2-[(L-Alanin-3-ylcarbamoyl)methyl]-2-hydroxybutanedioate <=> 2-[(2-Aminoethylcarbamoyl)methyl]-2-hydroxybutanedioate + CO2 (R12309, EC 4.1.1.117). Catalysed by 2-[(L-alanin-3-ylcarbamoyl)methyl]-2-hydroxybutanedioate decarboxylase: A9C19_09115.
  Fe-coproporphyrin III <=> Heme. Fe-coproporphyrin III + 2 Hydrogen peroxide <=> Heme + 2 CO2 + 4 H2O (R11522, EC 1.3.98.5). Catalysed by hydrogen peroxide-dependent heme synthase: A9C19_00345.
  L-Arogenate <=> L-Phenylalanine. L-Arogenate <=> L-Phenylalanine + H2O + CO2 (R00691, EC 4.2.1.51). Catalysed by prephenate dehydratase: A9C19_05520.
  2-Amino-4,5-dihydroxy-6-oxo-7-(phosphooxy)heptanoate <=> 3-Amino-4-hydroxybenzoate. 2-Amino-4,5-dihydroxy-6-oxo-7-(phosphooxy)heptanoate <=> 3-Amino-4-hydroxybenzoate + Orthophosphate + 2 H2O (R10469, EC 4.1.99.20). Catalysed by 3-amino-4-hydroxybenzoic acid synthase: A9C19_08405.
  trans,trans-Farnesyl diphosphate <=> di-trans,poly-cis-Undecaprenyl diphosphate. trans,trans-Farnesyl diphosphate + 8 Isopentenyl diphosphate <=> di-trans,poly-cis-Undecaprenyl diphosphate + 8 Diphosphate (R06447, EC 2.5.1.31). Catalysed by undecaprenyl diphosphate synthase: A9C19_10945.
  trans,trans-Farnesyl diphosphate <=> all-trans-Heptaprenyl diphosphate. trans,trans-Farnesyl diphosphate + 4 Isopentenyl diphosphate <=> all-trans-Heptaprenyl diphosphate + 4 Diphosphate (R09247, EC 2.5.1.30). Catalysed by heptaprenyl diphosphate synthase component 1: A9C19_07460; heptaprenyl diphosphate synthase component 2: A9C19_07470.
  Acyl-carrier protein + Malonyl-CoA <=> Malonyl-[acyl-carrier protein]. Malonyl-CoA + Acyl-carrier protein <=> CoA + Malonyl-[acyl-carrier protein] (R01626, EC 2.3.1.39). Catalysed by [acyl-carrier-protein] S-malonyltransferase: A9C19_11275.
  Acetyl-CoA <=> Malonyl-CoA. ATP + Acetyl-CoA + HCO3- <=> ADP + Orthophosphate + Malonyl-CoA (R00742, EC 6.4.1.2). Catalysed by acetyl-CoA carboxylase, biotin carboxylase subunit: A9C19_06650, A9C19_08855; acetyl-CoA carboxylase carboxyl transferase subunit alpha: A9C19_04740; acetyl-CoA carboxylase carboxyl transferase subunit beta: A9C19_04735; acetyl-CoA carboxylase biotin carboxyl carrier protein: A9C19_06645, A9C19_08835.
  Acetaldehyde <=> Acetate. Acetaldehyde + NAD+ + H2O <=> Acetate + NADH + H+ (R00710, EC 1.2.1.3). Catalysed by aldehyde dehydrogenase (NAD+): A9C19_02480.
  Acetate <=> Acetyl-CoA. ATP + Acetate + CoA <=> AMP + Diphosphate + Acetyl-CoA (R00235, EC 6.2.1.1). Catalysed by acetyl-CoA synthetase: A9C19_04530, A9C19_04590.
  Propanoyl-CoA + Acetyl-CoA <=> 2-Methylacetoacetyl-CoA. Propanoyl-CoA + Acetyl-CoA <=> CoA + 2-Methylacetoacetyl-CoA (R00927, EC 2.3.1.16). Catalysed by acetyl-CoA acyltransferase: A9C19_02790.
  cis-beta-D-Glucosyl-2-hydroxycinnamate <=> cis-2-Hydroxycinnamate. cis-beta-D-Glucosyl-2-hydroxycinnamate + H2O <=> cis-2-Hydroxycinnamate + D-Glucose (R04998, EC 3.2.1.21). Catalysed by beta-glucosidase: A9C19_00515, A9C19_15455.
  Malonyl-CoA <=> Dodecanoyl-[acyl-carrier protein]. Malonyl-CoA + Acetyl-CoA <=> Dodecanoyl-[acyl-carrier protein] (R11671). Catalysed by 3-oxoacyl-[acyl-carrier protein] reductase: A9C19_03730, fabG (A9C19_04670), A9C19_09425, A9C19_09930, fabG (A9C19_10755), A9C19_11270, A9C19_12550, A9C19_16915; enoyl-[acyl-carrier protein] reductase I: A9C19_14740; [acyl-carrier-protein] S-malonyltransferase: A9C19_11275.
  Oxaloacetate <=> Phosphoenolpyruvate. ATP + Oxaloacetate <=> ADP + Phosphoenolpyruvate + CO2 (R00341, EC 4.1.1.49). Catalysed by phosphoenolpyruvate carboxykinase (ATP): A9C19_04135.
  sn-Glycerol 1-phosphate <=> Heptaprenylglyceryl phosphate. sn-Glycerol 1-phosphate + all-trans-Heptaprenyl diphosphate <=> Heptaprenylglyceryl phosphate + Diphosphate (R12699, EC 2.5.1.-). Catalysed by heptaprenylglyceryl phosphate synthase: A9C19_18050.
  Heptaprenylglycerol <=> Diacetylheptaprenylglycerol. Heptaprenylglycerol + 2 Acetyl-CoA <=> Diacetylheptaprenylglycerol + 2 CoA (R12701, EC 2.3.1.-). Catalysed by heptaprenylglycerol acetyltransferase: A9C19_02105.
  Pyruvate <=> Phosphoenolpyruvate. ATP + Pyruvate <=> ADP + Phosphoenolpyruvate (R00200, EC 2.7.1.40). Catalysed by pyruvate kinase: A9C19_04750.
  Pyruvate <=> Acetyl-CoA. Pyruvate + CoA + NAD+ <=> Acetyl-CoA + CO2 + NADH + H+ (R00209, EC 1.2.1.104). Catalysed by pyruvate dehydrogenase E1 component subunit alpha: A9C19_12005; pyruvate dehydrogenase E1 component subunit beta: A9C19_12000; dihydrolipoyl dehydrogenase: A9C19_06760, A9C19_11990; pyruvate dehydrogenase E2 component (dihydrolipoyllysine-residue acetyltransferase): A9C19_11995.
  Pyruvate <=> Acetyl-CoA. 2 Reduced ferredoxin + Acetyl-CoA + CO2 + 2 H+ <=> 2 Oxidized ferredoxin + Pyruvate + CoA (R01196, EC 1.2.7.11). Catalysed by 2-oxoglutarate/2-oxoacid ferredoxin oxidoreductase subunit alpha: A9C19_10700; 2-oxoglutarate/2-oxoacid ferredoxin oxidoreductase subunit beta: A9C19_10695.
  Sinapyl alcohol <=> Syringyl lignin (R03919, EC 1.11.1.21). Catalysed by catalase-peroxidase: A9C19_17060.
  L-Tyrosine <=> 3-(4-Hydroxyphenyl)pyruvate. L-Tyrosine + 2-Oxoglutarate <=> 3-(4-Hydroxyphenyl)pyruvate + L-Glutamate (R00734, EC 2.6.1.9). Catalysed by histidinol-phosphate aminotransferase: A9C19_07535.
  Coniferyl alcohol <=> Guaiacyl lignin (R02596, EC 1.11.1.21). Catalysed by catalase-peroxidase: A9C19_17060.
  4-Coumaryl alcohol <=> p-Hydroxyphenyl lignin (R04007, EC 1.11.1.21). Catalysed by catalase-peroxidase: A9C19_17060.
  Dimethylallyl diphosphate <=> tRNA containing 6-isopentenyladenosine. Dimethylallyl diphosphate + tRNA adenine <=> Diphosphate + tRNA containing 6-isopentenyladenosine (R01122, EC 2.5.1.75). Catalysed by tRNA dimethylallyltransferase: A9C19_10590.
  Dimethylallyl diphosphate <=> 1-Hydroxy-2-methyl-2-butenyl 4-diphosphate. Dimethylallyl diphosphate + 2 Oxidized ferredoxin + H2O <=> 1-Hydroxy-2-methyl-2-butenyl 4-diphosphate + 2 Reduced ferredoxin + 2 H+ (R08210, EC 1.17.7.4). Catalysed by 4-hydroxy-3-methylbut-2-en-1-yl diphosphate reductase: A9C19_06125.
  Menaquinone <=> Menaquinol. Menaquinone + H+ + NADH <=> Menaquinol + NAD+ (R02964, EC 1.6.5.2). Catalysed by NAD(P)H dehydrogenase (quinone): A9C19_16205.
  Phylloquinol <=> Phylloquinone. Phylloquinone + NADH + H+ <=> Phylloquinol + NAD+ (R03816, EC 1.6.5.2). Catalysed by NAD(P)H dehydrogenase (quinone): A9C19_16205.
  L-Valine <=> 3-Methyl-2-oxobutanoic acid. L-Valine + H2O + NAD+ <=> 3-Methyl-2-oxobutanoic acid + Ammonia + NADH + H+ (R01434, EC 1.4.1.9). Catalysed by leucine dehydrogenase: A9C19_06750.
  L-Isoleucine <=> (S)-3-Methyl-2-oxopentanoic acid. L-Isoleucine + NAD+ + H2O <=> (S)-3-Methyl-2-oxopentanoic acid + Ammonia + NADH + H+ (R02196, EC 1.4.1.9). Catalysed by leucine dehydrogenase: A9C19_06750.
  2-Oxoglutarate <=> Succinyl-CoA. 2 Reduced ferredoxin + Succinyl-CoA + CO2 + 2 H+ <=> 2 Oxidized ferredoxin + 2-Oxoglutarate + CoA (R01197, EC 1.2.7.11, 1.2.7.3). Catalysed by 2-oxoglutarate/2-oxoacid ferredoxin oxidoreductase subunit alpha: A9C19_10700; 2-oxoglutarate/2-oxoacid ferredoxin oxidoreductase subunit beta: A9C19_10695.
  2-Oxoglutarate <=> Succinyl-CoA. 2-Oxoglutarate + CoA + NAD+ <=> Succinyl-CoA + CO2 + NADH + H+ (R08549, EC 1.2.1.105). Catalysed by 2-oxoglutarate dehydrogenase E1 component: A9C19_08300; dihydrolipoyl dehydrogenase: A9C19_06760, A9C19_11990; 2-oxoglutarate dehydrogenase E2 component (dihydrolipoamide succinyltransferase): A9C19_08305.
  L-Glutamate <=> 2-Oxoglutarate. 2 L-Glutamate + NADP+ <=> L-Glutamine + 2-Oxoglutarate + NADPH + H+ (R00114, EC 1.4.1.13). Catalysed by glutamate synthase (NADPH) large chain: A9C19_08505; glutamate synthase (NADPH) small chain: A9C19_08510.
  L-Glutamate <=> L-Glutamyl 5-phosphate. ATP + L-Glutamate <=> ADP + L-Glutamyl 5-phosphate (R00239, EC 2.7.2.11). Catalysed by glutamate 5-kinase: A9C19_13060, A9C19_13925.
  L-Glutamate <=> N-Acetyl-L-glutamate. Acetyl-CoA + L-Glutamate <=> CoA + N-Acetyl-L-glutamate (R00259, EC 2.3.1.1). Catalysed by glutamate N-acetyltransferase / amino-acid N-acetyltransferase: A9C19_15005.
  N-Acetyl-L-glutamate <=> N-Acetyl-L-glutamate 5-phosphate. ATP + N-Acetyl-L-glutamate <=> ADP + N-Acetyl-L-glutamate 5-phosphate (R02649, EC 2.7.2.8). Catalysed by acetylglutamate kinase: A9C19_15000.
  Uroporphyrinogen I <=> Coproporphyrinogen I. Uroporphyrinogen I <=> Coproporphyrinogen I + 4 CO2 (R04972, EC 4.1.1.37). Catalysed by uroporphyrinogen decarboxylase: A9C19_15420.
  Coproporphyrinogen III <=> Coproporphyrin III. Coproporphyrinogen III + 3 Oxygen <=> Coproporphyrin III + 3 Hydrogen peroxide (R04178, EC 1.3.3.15). Catalysed by protoporphyrinogen/coproporphyrinogen III oxidase: A9C19_03785.
  Heme <=> Heme O. Heme + H2O + trans,trans-Farnesyl diphosphate <=> Heme O + Diphosphate (R07411, EC 2.5.1.141). Catalysed by heme o synthase: A9C19_11835.
  Heme O <=> Heme A. Heme O + H2O + 2 Acceptor <=> Heme A + 2 Reduced acceptor (R07412, EC 1.17.99.9). Catalysed by heme a synthase: A9C19_11840.
  Heme <=> 5-Oxo-delta-bilirubin. Heme + 5 Reduced acceptor + 4 Oxygen <=> 5-Oxo-delta-bilirubin + Fe2+ + Formaldehyde + 5 Acceptor + 4 H2O (R10468, EC 1.14.99.48). Catalysed by heme oxygenase (staphylobilin-producing): A9C19_20435.
  3-Phospho-D-glycerate <=> 3-Phospho-D-glyceroyl phosphate. ATP + 3-Phospho-D-glycerate <=> ADP + 3-Phospho-D-glyceroyl phosphate (R01512, EC 2.7.2.3). Catalysed by phosphoglycerate kinase: pgk (A9C19_02235).
  3-Phospho-D-glycerate <=> 3-Phosphonooxypyruvate. 3-Phospho-D-glycerate + NAD+ <=> 3-Phosphonooxypyruvate + NADH + H+ (R01513, EC 1.1.1.95). Catalysed by D-3-phosphoglycerate dehydrogenase / 2-oxoglutarate reductase: A9C19_09100.
  L-Serine <=> Pyruvate. L-Serine <=> Pyruvate + Ammonia (R00220, EC 4.3.1.17, 4.3.1.19). Catalysed by L-serine dehydratase: A9C19_11295, A9C19_11300; threonine dehydratase: A9C19_08025.
  L-Serine <=> O-Phospho-L-serine. O-Phospho-L-serine + H2O <=> L-Serine + Orthophosphate (R00582, EC 3.1.3.3). Catalysed by phosphoserine phosphatase: A9C19_08570.
  O-Phospho-L-serine <=> 3-Phosphonooxypyruvate. O-Phospho-L-serine + 2-Oxoglutarate <=> 3-Phosphonooxypyruvate + L-Glutamate (R04173, EC 2.6.1.52). Catalysed by phosphoserine aminotransferase: A9C19_15570.
  L-Cystathionine <=> L-Homocysteine. L-Cystathionine + H2O <=> L-Homocysteine + Ammonia + Pyruvate (R01286, EC 4.4.1.13). Catalysed by cysteine-S-conjugate beta-lyase: A9C19_14620; cysteine-S-conjugate beta-lyase: A9C19_03375.
  L-Homocysteine <=> L-Methionine. 5-Methyltetrahydrofolate + L-Homocysteine <=> Tetrahydrofolate + L-Methionine (R00946, EC 2.1.1.13). Catalysed by 5-methyltetrahydrofolate--homocysteine methyltransferase: A9C19_15080; methionine synthase / methylenetetrahydrofolate reductase (NADH): A9C19_15075.
  2-(2'-Methylthio)ethylmalic acid <=> 3-(2'-Methylthio)ethylmalic acid (R08620, EC 4.2.1.170). Catalysed by 3-isopropylmalate/(R)-2-methylmalate dehydratase large subunit: A9C19_05230.
  2-Oxo-5-methylthiopentanoic acid <=> Homomethionine. 2-Oxo-5-methylthiopentanoic acid + L-Amino acid <=> Homomethionine + 2-Oxo acid (R08622, EC 2.6.1.-). Catalysed by branched-chain amino acid aminotransferase: A9C19_05200, A9C19_08545.
  D-Glycerate <=> 2-Phospho-D-glycerate. D-Glycerate + ATP <=> 2-Phospho-D-glycerate + ADP (R08572, EC 2.7.1.165). Catalysed by glycerate 2-kinase: A9C19_14235.
  2-Phospho-D-glycerate <=> Phosphoenolpyruvate. 2-Phospho-D-glycerate <=> Phosphoenolpyruvate + H2O (R00658, EC 4.2.1.11). Catalysed by enolase 1/2/3: A9C19_02250.
  2-Phospho-D-glycerate <=> 3-Phospho-D-glycerate (R01518, EC 5.4.2.11, 5.4.2.12). Catalysed by 2,3-bisphosphoglycerate-dependent phosphoglycerate mutase: A9C19_13300, A9C19_17160; 2,3-bisphosphoglycerate-independent phosphoglycerate mutase: A9C19_02245.
  Ammonia <=> L-Glutamine. L-Glutamine + H2O <=> L-Glutamate + Ammonia (R00256, EC 3.5.1.2, 6.3.5.5). Catalysed by glutaminase: A9C19_08965; carbamoyl-phosphate synthase large subunit: A9C19_11485, A9C19_14985; carbamoyl-phosphate synthase small subunit: A9C19_11490, A9C19_14990; phosphoribosylformylglycinamidine synthase subunit PurQ / glutaminase: A9C19_18110.
  L-Proline <=> (S)-1-Pyrroline-5-carboxylate. L-Proline + NAD+ <=> (S)-1-Pyrroline-5-carboxylate + NADH + H+ (R01248, EC 1.5.1.2). Catalysed by pyrroline-5-carboxylate reductase: A9C19_06975, A9C19_08365, A9C19_13065.
  L-Proline <=> (S)-1-Pyrroline-5-carboxylate. L-Proline + NADP+ <=> (S)-1-Pyrroline-5-carboxylate + NADPH + H+ (R01251, EC 1.5.1.2). Catalysed by pyrroline-5-carboxylate reductase: A9C19_06975, A9C19_08365, A9C19_13065.
  L-Proline <=> (S)-1-Pyrroline-5-carboxylate. L-Proline + Quinone <=> (S)-1-Pyrroline-5-carboxylate + Hydroquinone (R01253, EC 1.5.5.2). Catalysed by proline dehydrogenase: A9C19_02780, A9C19_13845.
  ATP + Glycerol <=> ADP + sn-Glycerol 3-phosphate (R00847, EC 2.7.1.30). Catalysed by glycerol kinase: A9C19_18830.
  Links D-Glyceraldehyde and D-Glycerate. D-Glyceraldehyde + NAD+ + H2O <=> D-Glycerate + NADH + H+ (R01752, EC 1.2.1.3). Catalysed by aldehyde dehydrogenase (NAD+): A9C19_02480.
  Phosphatidate <=> CDP-diacylglycerol. CTP + Phosphatidate <=> Diphosphate + CDP-diacylglycerol (R01799, EC 2.7.7.41). Catalysed by phosphatidate cytidylyltransferase: A9C19_10940, A9C19_15740.
  Phosphatidate <=> 1-Acyl-sn-glycerol 3-phosphate. Phosphatidate + CoA <=> 1-Acyl-sn-glycerol 3-phosphate + Acyl-CoA (R02241, EC 2.3.1.51). Catalysed by 1-acyl-sn-glycerol-3-phosphate acyltransferase: A9C19_07385, A9C19_08015.
  1,2-Diacyl-sn-glycerol <=> Phosphatidate. ATP + 1,2-Diacyl-sn-glycerol <=> ADP + Phosphatidate (R02240, EC 2.7.1.107). Catalysed by diacylglycerol kinase (ATP): A9C19_17935.
  Phosphatidylethanolamine <=> Phosphatidyl-N-methylethanolamine. S-Adenosyl-L-methionine + Phosphatidylethanolamine <=> S-Adenosyl-L-homocysteine + Phosphatidyl-N-methylethanolamine (R02056, EC 2.1.1.17). Catalysed by phosphatidylethanolamine/phosphatidyl-N-methylethanolamine N-methyltransferase: A9C19_11850.
  Phosphatidyl-N-methylethanolamine <=> Phosphatidyl-N-dimethylethanolamine. S-Adenosyl-L-methionine + Phosphatidyl-N-methylethanolamine <=> S-Adenosyl-L-homocysteine + Phosphatidyl-N-dimethylethanolamine (R03424, EC 2.1.1.71). Catalysed by phosphatidylethanolamine/phosphatidyl-N-methylethanolamine N-methyltransferase: A9C19_11850.
